Squalene and cholesterol synthesis in Clostridioides difficile CD37
Subsystem of AGORA2 Clostridioides difficile CD37, a genome-scale metabolic model of Clostridioides difficile CD37, version 2.01. It holds 3 reactions and 6 genes.

1. (2E,6E)-farnesyl-diphosphate diphosphate-lyase(alpha-farnesene-forming)
   Farnesyl diphosphate ⇌ alpha-Farnesene + Diphosphate  (cytosol)
   Genes: aroC or MUI_RS0103315

2. Hydroxymethylglutaryl CoA synthase, EC 2.3.3.10
   Coenzyme A + proton + Hydroxymethylglutaryl-CoA ⇌ Acetoacetyl-CoA + Acetyl-CoA + Water  (cytosol)
   Genes: MUI_RS0104780 or nifV
   MetaNetX MNXR100660

3. Mevalonate Kinase (ATP) Cytosol
   ATP + (R)-mevalonate → (R)-5-phosphonatomevalonate(3-) + ADP + proton  (cytosol)
   Genes: WP_016728621.1 or MUI_RS0103165
   MetaNetX MNXR3507

Genes: aroC, MUI_RS0103315, MUI_RS0104780, nifV, WP_016728621.1, MUI_RS0103165